One subsystem of AGORA2 Escherichia coli O7 K1 str CE10, a genome-scale metabolic model of Escherichia coli O7 K1 str CE10, version 2.01: 13 reactions and 12 genes.

reaction | equation | compartment | EC | gene rule | PMID
adenylsuccinate lyase | N6-(1,2-Dicarboxyethyl)-AMP <=> AMP + Fumarate | cytosol | 4.3.2.2 | CE10_RS06415 | -
adenylosuccinate lyase | (S)-2-[5-Amino-1-(5-phospho-D-ribosyl)imidazole-4-carboxamido]succinate <=> 5-Amino-1-(5-Phospho-D-ribosyl)imidazole-4-carboxamide + Fumarate | cytosol | 4.3.2.2 | CE10_RS06415 | -
Phosphoribosylaminoimidazolecarboxamide Formyltransferase | 10-Formyltetrahydrofolate + 5-Amino-1-(5-Phospho-D-ribosyl)imidazole-4-carboxamide <=> 5-Formamido-1-(5-phospho-D-ribosyl)imidazole-4-carboxamide + 5,6,7,8-Tetrahydrofolate | cytosol | 2.1.2.3 | 1072459.4.4722_12.peg | -
IMP Cyclohydrolase | H2O + IMP <=> 5-Formamido-1-(5-phospho-D-ribosyl)imidazole-4-carboxamide | cytosol | 2.1.2.3, 3.5.4.10 | 1072459.4.4722_12.peg | -
Glutamine Phosphoribosyldiphosphate Amidotransferase | L-glutamine + H2O + 5-Phospho-alpha-D-ribose 1-diphosphate => L-glutamate + Diphosphate + 5-Phospho-beta-D-ribosylamine | cytosol | 2.4.2.14 | 1072459.4.2740.peg | -
phosphoribosylglycinamide synthetase | ATP + Glycine + 5-Phospho-beta-D-ribosylamine => ADP + N1-(5-Phospho-D-ribosyl)glycinamide + H+ + phosphate | cytosol | 6.3.4.13 | 1072459.4.4721.peg | -
phosphoribosylglycinamide formyltransferase, irreversible | 10-Formyltetrahydrofolate + N1-(5-Phospho-D-ribosyl)glycinamide => N2-Formyl-N1-(5-phospho-D-ribosyl)glycinamide + H+ + 5,6,7,8-Tetrahydrofolate | cytosol | 2.1.2.2 | 1072459.4.2161_4.peg or 1072459.4.2921_3.peg | -
Phosphoribosylformylglycinamidine Synthase | ATP + N2-Formyl-N1-(5-phospho-D-ribosyl)glycinamide + L-glutamine + H2O => ADP + 2-(Formamido)-N1-(5-phospho-D-ribosyl)acetamidine + L-glutamate + H+ + phosphate | cytosol | 6.3.5.3 | 1072459.4.3035_5_6.peg or 1072459.4.3035_5_6.peg | -
phosphoribosylaminoimidazole synthase | ATP + 2-(Formamido)-N1-(5-phospho-D-ribosyl)acetamidine => ADP + 5-amino-1-(5-phospho-D-ribosyl)imidazole + 2 H+ + phosphate | cytosol | 6.3.3.1 | 1072459.4.2920_8.peg | -
Phosphoribosylaminoimidazole carboxylase | 5-amino-1-(5-phospho-D-ribosyl)imidazole + ATP + Bicarbonate => 5-amino-1-(5-phospho-D-ribosyl)imidazole-4-carboxylate + ADP + H+ + phosphate | cytosol | 4.1.1.21 | 1072459.4.510_9.peg | -
phosphoribosylaminoimidazolesuccinocarboxamide synthase | 5-amino-1-(5-phospho-D-ribosyl)imidazole-4-carboxylate + L-aspartate + ATP => (S)-2-[5-Amino-1-(5-phospho-D-ribosyl)imidazole-4-carboxamido]succinate + ADP + H+ + phosphate | cytosol | 6.3.2.6 | 1072459.4.2895_10.peg | -
GAR transformylase-T | ATP + Formate + N1-(5-Phospho-D-ribosyl)glycinamide => ADP + N2-Formyl-N1-(5-phospho-D-ribosyl)glycinamide + H+ + phosphate | cytosol | 2.1.2.- | CE10_RS11105 | -
Insosine Kinase | ATP + Inosine => ADP + H+ + IMP | cytosol | 2.7.1.73 | CE10_RS02335 | -

Genes: CE10_RS06415, 1072459.4.4722_12.peg, 1072459.4.510_9.peg, 1072459.4.2161_4.peg, 1072459.4.2921_3.peg, CE10_RS11105, 1072459.4.2740.peg, CE10_RS02335, 1072459.4.4721.peg, 1072459.4.2920_8.peg, 1072459.4.2895_10.peg, 1072459.4.3035_5_6.peg

Subsystem: Purine synthesis